A KEGG organism pathway
Organism: Burkholderia thailandensis 2002721723 (Prokaryotes > Bacteria > Betaproteobacteria > Burkholderia)
Genes are placed on KEGG's reference pathway by orthology. The organism may not use every step.

[Reaction sequence 1]
1) 5-Phospho-alpha-D-ribose 1-diphosphate + L-Glutamine => 5-Phosphoribosylamine. 5-Phosphoribosylamine + Diphosphate + L-Glutamate <=> L-Glutamine + 5-Phospho-alpha-D-ribose 1-diphosphate + H2O (R01072, EC 2.4.2.14). Catalysed by amidophosphoribosyltransferase: purF (BTQ_3978).
2) 5-Phosphoribosylamine => 5'-Phosphoribosylglycinamide. ATP + 5-Phosphoribosylamine + Glycine <=> ADP + Orthophosphate + 5'-Phosphoribosylglycinamide (R04144, EC 6.3.4.13). Catalysed by phosphoribosylamine---glycine ligase: purD (BTQ_1036).
3) 5'-Phosphoribosylglycinamide => 5'-Phosphoribosyl-N-formylglycinamide. 10-Formyltetrahydrofolate + 5'-Phosphoribosylglycinamide <=> Tetrahydrofolate + 5'-Phosphoribosyl-N-formylglycinamide (R04325, EC 2.1.2.2). Catalysed by phosphoribosylglycinamide formyltransferase 1: purN (BTQ_792). Alternatively: Formate + ATP + 5'-Phosphoribosylglycinamide <=> ADP + Orthophosphate + 5'-Phosphoribosyl-N-formylglycinamide (R06974, EC 6.3.1.21). Catalysed by phosphoribosylglycinamide formyltransferase 2: purT (BTQ_1000).
4) 5'-Phosphoribosyl-N-formylglycinamide => 2-(Formamido)-N1-(5'-phosphoribosyl)acetamidine. ATP + 5'-Phosphoribosyl-N-formylglycinamide + L-Glutamine + H2O <=> ADP + Orthophosphate + 2-(Formamido)-N1-(5'-phosphoribosyl)acetamidine + L-Glutamate (R04463, EC 6.3.5.3). Catalysed by phosphoribosylformylglycinamidine synthase: purL (BTQ_1780).
5) 2-(Formamido)-N1-(5'-phosphoribosyl)acetamidine => Aminoimidazole ribotide. ATP + 2-(Formamido)-N1-(5'-phosphoribosyl)acetamidine <=> ADP + Orthophosphate + Aminoimidazole ribotide (R04208, EC 6.3.3.1). Catalysed by phosphoribosylformylglycinamidine cyclo-ligase: purM (BTQ_2617).
6) Aminoimidazole ribotide => 5-Carboxyamino-1-(5-phospho-D-ribosyl)imidazole. ATP + Aminoimidazole ribotide + HCO3- <=> ADP + Orthophosphate + 5-Carboxyamino-1-(5-phospho-D-ribosyl)imidazole (R07404, EC 6.3.4.18). Catalysed by 5-(carboxyamino)imidazole ribonucleotide synthase: purK (BTQ_686).
7) 5-Carboxyamino-1-(5-phospho-D-ribosyl)imidazole <=> 1-(5-Phospho-D-ribosyl)-5-amino-4-imidazolecarboxylate (R07405, EC 5.4.99.18). Catalysed by 5-(carboxyamino)imidazole ribonucleotide mutase: purE (BTQ_685).
8) 1-(5-Phospho-D-ribosyl)-5-amino-4-imidazolecarboxylate <=> 1-(5'-Phosphoribosyl)-5-amino-4-(N-succinocarboxamide)-imidazole. ATP + 1-(5-Phospho-D-ribosyl)-5-amino-4-imidazolecarboxylate + L-Aspartate <=> ADP + Orthophosphate + 1-(5'-Phosphoribosyl)-5-amino-4-(N-succinocarboxamide)-imidazole (R04591, EC 6.3.2.6). Catalysed by phosphoribosylaminoimidazole-succinocarboxamide synthase: purC (BTQ_684).
9) 1-(5'-Phosphoribosyl)-5-amino-4-(N-succinocarboxamide)-imidazole <=> 1-(5'-Phosphoribosyl)-5-amino-4-imidazolecarboxamide. 1-(5'-Phosphoribosyl)-5-amino-4-(N-succinocarboxamide)-imidazole <=> Fumarate + 1-(5'-Phosphoribosyl)-5-amino-4-imidazolecarboxamide (R04559, EC 4.3.2.2). Catalysed by adenylosuccinate lyase: purB (BTQ_2710).
10) 1-(5'-Phosphoribosyl)-5-amino-4-imidazolecarboxamide => 1-(5'-Phosphoribosyl)-5-formamido-4-imidazolecarboxamide. 10-Formyltetrahydrofolate + 1-(5'-Phosphoribosyl)-5-amino-4-imidazolecarboxamide <=> Tetrahydrofolate + 1-(5'-Phosphoribosyl)-5-formamido-4-imidazolecarboxamide (R04560, EC 2.1.2.3). Catalysed by phosphoribosylaminoimidazolecarboxamide formyltransferase / IMP cyclohydrolase: purH (BTQ_2682).
11) 1-(5'-Phosphoribosyl)-5-formamido-4-imidazolecarboxamide <=> IMP. IMP + H2O <=> 1-(5'-Phosphoribosyl)-5-formamido-4-imidazolecarboxamide (R01127, EC 3.5.4.10). Catalysed by phosphoribosylaminoimidazolecarboxamide formyltransferase / IMP cyclohydrolase: purH.

[Reaction sequence 2 (genes listed for only part of it)]
1) AMP => IMP. Reaction R00181. No gene is listed for this step.
2) IMP => Inosine. IMP + H2O <=> Inosine + Orthophosphate (R01126, EC 3.1.3.5). Catalysed by 5'/3'-nucleotidase: surE (BTQ_1696).
3) From the substrate of step 1: AMP => Adenosine. AMP + H2O <=> Adenosine + Orthophosphate (R00183, EC 3.1.3.5). Catalysed by 5'/3'-nucleotidase: surE.
4) Adenosine => Inosine. Adenosine + H2O <=> Inosine + Ammonia (R01560, EC 3.5.4.4). Catalysed by purine-nucleoside/S-methyl-5'-thioadenosine phosphorylase / adenosine deaminase: BTQ_1665.
5) Inosine <=> Hypoxanthine. Inosine + Orthophosphate <=> Hypoxanthine + alpha-D-Ribose 1-phosphate (R01863, EC 2.4.2.1). Catalysed by purine-nucleoside/S-methyl-5'-thioadenosine phosphorylase / adenosine deaminase: BTQ_1665.
6) Hypoxanthine => Xanthine. Hypoxanthine + NAD+ + H2O <=> Xanthine + NADH + H+ (R01768, EC 1.17.1.4). Catalysed by xanthine dehydrogenase small subunit: xdhA (BTQ_2524); xanthine dehydrogenase large subunit: xdhB (BTQ_2523).
7) Xanthine => Urate. Xanthine + NAD+ + H2O <=> Urate + NADH + H+ (R02103, EC 1.17.1.4). Catalysed by xanthine dehydrogenase small subunit: xdhA; xanthine dehydrogenase large subunit: xdhB.

[Reaction sequence 3]
1) IMP => Xanthosine 5'-phosphate. IMP + NAD+ + H2O <=> Xanthosine 5'-phosphate + NADH + H+ (R01130, EC 1.1.1.205). Catalysed by IMP dehydrogenase: guaB (BTQ_1854).
2) Xanthosine 5'-phosphate => GMP. ATP + Xanthosine 5'-phosphate + Ammonia <=> AMP + Diphosphate + GMP (R01230, EC 6.3.5.2). Catalysed by GMP synthase (glutamine-hydrolysing): guaA (BTQ_1852), BTQ_18. Alternatively: ATP + Xanthosine 5'-phosphate + L-Glutamine + H2O <=> AMP + Diphosphate + GMP + L-Glutamate (R01231, EC 6.3.5.2). Catalysed by GMP synthase (glutamine-hydrolysing): guaA, BTQ_18.
3) GMP <=> GDP. ATP + GMP <=> ADP + GDP (R00332, EC 2.7.4.8). Catalysed by guanylate kinase: gmk (BTQ_2334).
4) GDP <=> GTP. ATP + GDP <=> ADP + GTP (R00330, EC 2.7.4.6). Catalysed by nucleoside-diphosphate kinase: BTQ_1688.

[Reaction sequence 4]
1) IMP => N6-(1,2-Dicarboxyethyl)-AMP. GTP + IMP + L-Aspartate <=> GDP + Orthophosphate + N6-(1,2-Dicarboxyethyl)-AMP (R01135, EC 6.3.4.4). Catalysed by adenylosuccinate synthase: BTQ_5284, purA (BTQ_1674).
2) N6-(1,2-Dicarboxyethyl)-AMP => AMP. N6-(1,2-Dicarboxyethyl)-AMP <=> Fumarate + AMP (R01083, EC 4.3.2.2). Catalysed by adenylosuccinate lyase: purB.
3) AMP <=> ADP. ATP + AMP <=> 2 ADP (R00127, EC 2.7.4.3). Catalysed by adenylate kinase: adk (BTQ_758).
4) ADP <=> ATP. ATP + NDP <=> ADP + Nucleoside triphosphate (R00331, EC 2.7.4.6). Catalysed by nucleoside-diphosphate kinase: BTQ_1688.

[Reaction sequence 5]
1) ADP => dADP. dADP + Thioredoxin disulfide + H2O <=> Thioredoxin + ADP (R02017, EC 1.17.4.1). Catalysed by ribonucleoside-diphosphate reductase alpha chain: BTQ_2775, BTQ_5219, BTQ_5602; ribonucleoside-diphosphate reductase beta chain: BTQ_2774.
2) dADP <=> dATP. ATP + dADP <=> ADP + dATP (R01137, EC 2.7.4.6). Catalysed by nucleoside-diphosphate kinase: BTQ_1688.
3) New starting compound: GDP => dGDP. dGDP + Thioredoxin disulfide + H2O <=> GDP + Thioredoxin (R02019, EC 1.17.4.1). Catalysed by ribonucleoside-diphosphate reductase alpha chain: BTQ_2775, BTQ_5219, BTQ_5602; ribonucleoside-diphosphate reductase beta chain: BTQ_2774.
4) dGDP <=> dGTP. ATP + dGDP <=> ADP + dGTP (R01857, EC 2.7.4.6). Catalysed by nucleoside-diphosphate kinase: BTQ_1688.
5) New starting compound: CDP => dCDP. dCDP + Thioredoxin disulfide + H2O <=> Thioredoxin + CDP (R02024, EC 1.17.4.1). Catalysed by ribonucleoside-diphosphate reductase alpha chain: BTQ_2775, BTQ_5219, BTQ_5602; ribonucleoside-diphosphate reductase beta chain: BTQ_2774.
6) dCDP => dCTP. ATP + dCDP <=> ADP + dCTP (R02326, EC 2.7.4.6). Catalysed by nucleoside-diphosphate kinase: BTQ_1688.
7) New starting compound: UDP => dUDP. dUDP + Thioredoxin disulfide + H2O <=> Thioredoxin + UDP (R02018, EC 1.17.4.1). Catalysed by ribonucleoside-diphosphate reductase alpha chain: BTQ_2775, BTQ_5219, BTQ_5602; ribonucleoside-diphosphate reductase beta chain: BTQ_2774.
8) dUDP => dUTP. ATP + dUDP <=> ADP + dUTP (R02331, EC 2.7.4.6). Catalysed by nucleoside-diphosphate kinase: BTQ_1688.

[Reaction sequence 6]
1) GMP => Guanosine. GMP + H2O <=> Guanosine + Orthophosphate (R01227, EC 3.1.3.5). Catalysed by 5'/3'-nucleotidase: surE.
2) Guanosine <=> Guanine. Guanosine + Orthophosphate <=> Guanine + alpha-D-Ribose 1-phosphate (R02147, EC 2.4.2.1). Catalysed by purine-nucleoside/S-methyl-5'-thioadenosine phosphorylase / adenosine deaminase: BTQ_1665.
3) Guanine => Xanthine. Guanine + H2O <=> Xanthine + Ammonia (R01676, EC 3.5.4.3). Catalysed by guanine deaminase: guaD (BTQ_2309).
4) Xanthine => Urate. Reaction R02103 (xdhA, xdhB), as in step 7 of reaction sequence 2.

[Reaction sequence 7 (genes listed for only part of it)]
1) Xanthine => Urate. Reaction R02103 (xdhA, xdhB), as in step 7 of reaction sequence 2.
2) Urate => 5-Hydroxyisourate. Reaction R02106 or R09514. No gene is listed for this step.
3) 5-Hydroxyisourate => 5-Hydroxy-2-oxo-4-ureido-2,5-dihydro-1H-imidazole-5-carboxylate. 5-Hydroxyisourate + H2O <=> 5-Hydroxy-2-oxo-4-ureido-2,5-dihydro-1H-imidazole-5-carboxylate (R06601, EC 3.5.2.17). Catalysed by 5-hydroxyisourate hydrolase: uraH (BTQ_1838).
4) 5-Hydroxy-2-oxo-4-ureido-2,5-dihydro-1H-imidazole-5-carboxylate => (S)-Allantoin. 5-Hydroxy-2-oxo-4-ureido-2,5-dihydro-1H-imidazole-5-carboxylate <=> (S)-Allantoin + CO2 (R06604, EC 4.1.1.97). Catalysed by 2-oxo-4-hydroxy-4-carboxy-5-ureidoimidazoline decarboxylase: uraD (BTQ_1843).
5) (S)-Allantoin <=> Allantoate. (S)-Allantoin + H2O <=> Allantoate (R02425, EC 3.5.2.5). Catalysed by allantoinase: BTQ_1844.
6) Allantoate <=> Urea. Allantoate + H2O <=> (S)-Ureidoglycolate + Urea (R02422, EC 3.5.3.4). Catalysed by allantoicase: alc (BTQ_1842), alc (BTQ_2728).

[Further reactions]
D-Ribose 5-phosphate => 5-Phospho-alpha-D-ribose 1-diphosphate. ATP + D-Ribose 5-phosphate <=> AMP + 5-Phospho-alpha-D-ribose 1-diphosphate (R01049, EC 2.7.6.1). Catalysed by ribose-phosphate pyrophosphokinase: prs (BTQ_495), prs (BTQ_4205).
1-(5'-Phosphoribosyl)-5-amino-4-imidazolecarboxamide <=> 5-Amino-4-imidazolecarboxyamide. 1-(5'-Phosphoribosyl)-5-amino-4-imidazolecarboxamide + Diphosphate <=> 5-Amino-4-imidazolecarboxyamide + 5-Phospho-alpha-D-ribose 1-diphosphate (R04378, EC 2.4.2.7). Catalysed by adenine phosphoribosyltransferase: apt (BTQ_514).
AMP => Adenine. AMP + H2O <=> Adenine + D-Ribose 5-phosphate (R00182, EC 3.2.2.4). Catalysed by AMP nucleosidase: amn (BTQ_3896).
Adenine => Hypoxanthine. Adenine + H2O <=> Hypoxanthine + Ammonia (R01244, EC 3.5.4.2). Catalysed by adenine deaminase: add (BTQ_2307).
Hypoxanthine => IMP. IMP + Diphosphate <=> Hypoxanthine + 5-Phospho-alpha-D-ribose 1-diphosphate (R01132, EC 2.4.2.8). Catalysed by hypoxanthine phosphoribosyltransferase: BTQ_2780.
dAMP <=> dADP. ATP + dAMP <=> ADP + dADP (R01547, EC 2.7.4.3). Catalysed by adenylate kinase: adk.
dAMP <=> Deoxyadenosine. dAMP + H2O <=> Deoxyadenosine + Orthophosphate (R02088, EC 3.1.3.5). Catalysed by 5'/3'-nucleotidase: surE.
AMP <=> Adenine. AMP + Diphosphate <=> Adenine + 5-Phospho-alpha-D-ribose 1-diphosphate (R00190, EC 2.4.2.7). Catalysed by adenine phosphoribosyltransferase: apt.
Adenosine <=> AMP. ATP + Adenosine <=> ADP + AMP (R00185, EC 2.7.1.20). Catalysed by adenosine kinase: BTQ_2771.
Adenosine <=> Adenine. Adenosine + Orthophosphate <=> Adenine + alpha-D-Ribose 1-phosphate (R01561, EC 2.4.2.1). Catalysed by purine-nucleoside/S-methyl-5'-thioadenosine phosphorylase / adenosine deaminase: BTQ_1665.
Xanthine => Xanthosine 5'-phosphate. Xanthosine 5'-phosphate + Diphosphate <=> Xanthine + 5-Phospho-alpha-D-ribose 1-diphosphate (R02142, EC 2.4.2.8). Catalysed by hypoxanthine phosphoribosyltransferase: BTQ_2780.
Xanthosine 5'-phosphate => Xanthosine. Xanthosine 5'-phosphate + H2O <=> Xanthosine + Orthophosphate (R02719, EC 3.1.3.5). Catalysed by 5'/3'-nucleotidase: surE.
(S)-Allantoin <=> (R)(-)-Allantoin (R03925, EC 5.1.99.3). Catalysed by allantoin racemase: BTQ_1845.
(S)-Ureidoglycolate <=> Urea + Glyoxylate. (S)-Ureidoglycolate <=> Glyoxylate + Urea (R00776, EC 4.3.2.3). Catalysed by ureidoglycolate lyase: allA (BTQ_1840), BTQ_2727; ureidoglycolate lyase: BTQ_5486.
Urea => HCO3- + Ammonia. Urea + 2 H2O <=> HCO3- + 2 Ammonia (R13420, EC 3.5.1.5). Catalysed by urease subunit alpha: ureC (BTQ_2426); urease subunit beta: ureB (BTQ_2425); urease subunit gamma: ureA (BTQ_2424).
P1,P4-Bis(5'-adenosyl)tetraphosphate => ADP. P1,P4-Bis(5'-adenosyl)tetraphosphate + H2O <=> 2 ADP (R00125, EC 3.6.1.41). Catalysed by bis(5'-nucleosyl)-tetraphosphatase (symmetrical): apaH (BTQ_2454).
ATP => 3',5'-Cyclic AMP. ATP <=> 3',5'-Cyclic AMP + Diphosphate (R00089, EC 4.6.1.1). Catalysed by adenylate cyclase: BTQ_635.
3',5'-Cyclic AMP => AMP. 3',5'-Cyclic AMP + H2O <=> AMP (R00191, EC 3.1.4.53). Catalysed by 3',5'-cyclic-AMP phosphodiesterase: BTQ_1183.
ATP => dATP. ATP + Formate <=> dATP + CO2 + H2O (R11634, EC 1.1.98.6). Catalysed by ribonucleoside-triphosphate reductase (formate): nrdD (BTQ_2105).
Guanine => GMP. GMP + Diphosphate <=> Guanine + 5-Phospho-alpha-D-ribose 1-diphosphate (R01229, EC 2.4.2.8). Catalysed by hypoxanthine phosphoribosyltransferase: BTQ_2780.
dGTP => dGMP. dGTP + H2O <=> dGMP + Diphosphate (R01855, EC 3.6.1.-). Catalysed by XTP/dITP diphosphohydrolase: rdgB (BTQ_2337).
dGMP <=> Deoxyguanosine. dGMP + H2O <=> Deoxyguanosine + Orthophosphate (R01968, EC 3.1.3.5). Catalysed by 5'/3'-nucleotidase: surE.
dGMP <=> dGDP. ATP + dGMP <=> ADP + dGDP (R02090, EC 2.7.4.8). Catalysed by guanylate kinase: gmk.
N6-Succino-2-amino-2'-deoxyadenylate => dZMP. N6-Succino-2-amino-2'-deoxyadenylate <=> dZMP + Fumarate (R12851, EC 4.3.2.2). Catalysed by adenylosuccinate lyase: purB.
dZMP => dZDP. dZMP + ATP <=> dZDP + ADP (R12852, EC 2.7.4.8). Catalysed by guanylate kinase: gmk.
dZDP => dZTP. dZDP + ATP <=> dZTP + ADP (R12853, EC 2.7.4.6). Catalysed by nucleoside-diphosphate kinase: BTQ_1688.
dGTP => Deoxyguanosine. dGTP + H2O <=> Deoxyguanosine + Triphosphate (R01856, EC 3.1.5.1). Catalysed by dGTPase: dgt (BTQ_2956).
GTP => Guanosine 3'-diphosphate 5'-triphosphate. ATP + GTP <=> AMP + Guanosine 3'-diphosphate 5'-triphosphate (R00429, EC 2.7.6.5). Catalysed by GTP pyrophosphokinase: BTQ_1426; GTP diphosphokinase / guanosine-3',5'-bis(diphosphate) 3'-diphosphatase: BTQ_2332.
Guanosine 3'-diphosphate 5'-triphosphate <=> Guanosine 3',5'-bis(diphosphate). Guanosine 3'-diphosphate 5'-triphosphate + H2O <=> Guanosine 3',5'-bis(diphosphate) + Orthophosphate (R03409, EC 3.6.1.11, 3.6.1.40). Catalysed by exopolyphosphatase / guanosine-5'-triphosphate,3'-diphosphate pyrophosphatase: BTQ_1254.
Guanosine 3',5'-bis(diphosphate) <=> GDP. Guanosine 3',5'-bis(diphosphate) + H2O <=> GDP + Diphosphate (R00336, EC 3.1.7.2). Catalysed by GTP diphosphokinase / guanosine-3',5'-bis(diphosphate) 3'-diphosphatase: BTQ_2332.
GTP => 3',5'-Cyclic GMP. GTP <=> 3',5'-Cyclic GMP + Diphosphate (R00434, EC 4.6.1.1). Catalysed by adenylate cyclase: BTQ_635.
GTP => dGTP. GTP + Formate <=> dGTP + CO2 + H2O (R11633, EC 1.1.98.6). Catalysed by ribonucleoside-triphosphate reductase (formate): nrdD.
IDP <=> ITP. ATP + IDP <=> ADP + ITP (R00722, EC 2.7.4.6). Catalysed by nucleoside-diphosphate kinase: BTQ_1688.
ITP => IMP. ITP + H2O <=> IMP + Diphosphate (R00720, EC 3.6.1.66). Catalysed by XTP/dITP diphosphohydrolase: rdgB.
ADP-ribose => D-Ribose 5-phosphate. ADP-ribose + H2O <=> AMP + D-Ribose 5-phosphate (R01054, EC 3.6.1.13, 3.6.1.-). Catalysed by ADP-ribose diphosphatase: BTQ_1100.
alpha-D-Ribose 1-phosphate <=> D-Ribose 5-phosphate (R01057, EC 5.4.2.2). Catalysed by phosphomannomutase / phosphoglucomutase: BTQ_2433.
XTP => Xanthosine 5'-phosphate. XTP + H2O <=> Xanthosine 5'-phosphate + Diphosphate (R02720, EC 3.6.1.66). Catalysed by XTP/dITP diphosphohydrolase: rdgB.
dIDP <=> dITP. ATP + dIDP <=> ADP + dITP (R03530, EC 2.7.4.6). Catalysed by nucleoside-diphosphate kinase: BTQ_1688.
dITP => 2'-Deoxyinosine 5'-phosphate. dITP + H2O <=> 2'-Deoxyinosine 5'-phosphate + Diphosphate (R03531, EC 3.6.1.66). Catalysed by XTP/dITP diphosphohydrolase: rdgB.
2',3'-Cyclic AMP => 3'-AMP. 2',3'-Cyclic AMP + H2O <=> 3'-AMP (R03537, EC 3.1.4.16). Catalysed by 2',3'-cyclic-nucleotide 2'-phosphodiesterase / 3'-nucleotidase: cpdB (BTQ_394).
3'-AMP => Adenosine. 3'-AMP + H2O <=> Adenosine + Orthophosphate (R01562, EC 3.1.3.6). Catalysed by 2',3'-cyclic-nucleotide 2'-phosphodiesterase / 3'-nucleotidase: cpdB; 5'/3'-nucleotidase: surE.
2',3'-Cyclic GMP => Guanosine 3'-phosphate. 2',3'-Cyclic GMP + H2O <=> Guanosine 3'-phosphate (R05135, EC 3.1.4.16). Catalysed by 2',3'-cyclic-nucleotide 2'-phosphodiesterase / 3'-nucleotidase: cpdB.
Guanosine 3'-phosphate => Guanosine. Guanosine 3'-phosphate + H2O <=> Guanosine + Orthophosphate (R02148, EC 3.1.3.6). Catalysed by 2',3'-cyclic-nucleotide 2'-phosphodiesterase / 3'-nucleotidase: cpdB; 5'/3'-nucleotidase: surE.
Sulfate => Adenylyl sulfate. ATP + Sulfate <=> Diphosphate + Adenylyl sulfate (R00529, EC 2.7.7.4). Catalysed by sulfate adenylyltransferase subunit 1: cysN (BTQ_836); sulfate adenylyltransferase subunit 2: cysD (BTQ_835), cysD (BTQ_1942).
Adenylyl sulfate => 3'-Phosphoadenylyl sulfate. ATP + Adenylyl sulfate <=> ADP + 3'-Phosphoadenylyl sulfate (R00509, EC 2.7.1.25). Catalysed by adenylylsulfate kinase: cysC (BTQ_2098), cysC (BTQ_3743), cysC (BTQ_1958).

The pathway described above: Purine metabolism - Burkholderia thailandensis 2002721723
KEGG pathway btq00230
Class: Metabolism > Nucleotide metabolism

[Modules complete in this genome]
De novo purine biosynthesis, PRPP + glutamine => IMP (M00048)
Adenine ribonucleotide biosynthesis, IMP => ADP,ATP (M00049)
Guanine ribonucleotide biosynthesis, IMP => GDP,GTP (M00050)
Deoxyribonucleotide biosynthesis, ADP/GDP/CDP/UDP => dATP/dGTP/dCTP/dUTP (M00053)
PRPP biosynthesis, ribose-5P => PRPP (M00005)
Guanine ribonucleotide degradation, GMP => Urate (M00959)
Adenine ribonucleotide degradation, AMP => Urate (M00958)
